alpha-Linolenic acid metabolism - Vibrio anguillarum 775
KEGG pathway van00592
Organism: Vibrio anguillarum 775 (Prokaryotes > Bacteria > other Gammaproteobacteria > Vibrio)
Projected from a reference pathway through KEGG orthologs, so not all of it need apply to this organism.
Class: Metabolism > Lipid metabolism

Reactions
* 3-Oxo-OPC8-CoA => OPC6-CoA. OPC6-CoA + Acetyl-CoA <=> CoA + 3-Oxo-OPC8-CoA (R07891, EC 2.3.1.16). Catalysed by acetyl-CoA acyltransferase: VAA_00819, VAA_02362.
* 3-Oxo-OPC6-CoA => OPC4-CoA. OPC4-CoA + Acetyl-CoA <=> CoA + 3-Oxo-OPC6-CoA (R07895, EC 2.3.1.16). Catalysed by acetyl-CoA acyltransferase: VAA_00819, VAA_02362.
* 3-Oxo-OPC4-CoA => (+)-7-Isojasmonic acid CoA. (+)-7-Isojasmonic acid CoA + Acetyl-CoA <=> CoA + 3-Oxo-OPC4-CoA (R07899, EC 2.3.1.16). Catalysed by acetyl-CoA acyltransferase: VAA_00819, VAA_02362.
